One subsystem of AGORA2 Escherichia coli p0305293 10, a genome-scale metabolic model of Escherichia coli p0305293 10, version 2.01: 6 reactions and 4 genes.

1. L-ascorbate 6-phosphate lactonase, EC 3.1.1.-
   L-ascorbate-6-phosphate + H2O => 3-keto-L-gulonate-6-phosphate + H+  (cytosol)
   Genes: ECP030529310_RS01460

2. galactarate dehydratase, EC 4.2.1.42
   D-Galactarate => 5-Dehydro-4-deoxy-D-glucarate + H2O  (cytosol)
   Genes: ECP030529310_RS06430

3. 5-dehydro-4-deoxyglucarate aldolase, EC 4.1.2.20
   5-Dehydro-4-deoxy-D-glucarate => 2-Hydroxy-3-oxopropanoate + Pyruvate  (cytosol)
   Genes: ECP030529310_RS06445

4. 2-dehydro-3-deoxyglucarate aldolase (EC 4.1.2.20)
   2-Hydroxy-3-oxopropanoate + Pyruvate <=> 2-Dehydro-3-deoxy-D-glucarate  (cytosol)
   Genes: ECP030529310_RS06445

5. glucarate dehydratase, EC 4.2.1.40
   D-glucarate(2-) => 5-Dehydro-4-deoxy-D-glucarate + H2O  (cytosol)
   Genes: ECP030529310_RS08460

6. D-glucarate hydro-lyase, EC 4.2.1.40
   D-glucarate(2-) => 2-Dehydro-3-deoxy-D-glucarate + H2O  (cytosol)
   Genes: ECP030529310_RS08460

Genes: ECP030529310_RS06445, ECP030529310_RS01460, ECP030529310_RS06430, ECP030529310_RS08460

Subsystem: Ascorbate and aldarate metabolism